Gut microbiome atlas model msp_1054: Steroid hormone biosynthesis
Organism: [Clostridium] sp. CAG:780 (metagenomic species pangenome msp_1054)
4 reactions.
The model file names no subsystems; reactions are grouped by the subsystem or pathway that their identifiers have in BiGG, VMH, KEGG or MetaCyc, so a group may be only a fragment of its pathway.

1. Cortolone:NAD+ oxidoreductase, EC 1.1.1.53
   NADH + H+ + Urocortisone → NAD + Cortolone  (cytosol)

2. Cortol:NAD+ oxidoreductase, EC 1.1.1.53
   NADH + H+ + Urocortisol → NAD + Cortol  (cytosol)

3. 3alpha,20alpha,21-Trihydroxy-5beta-pregnane-11-one:NAD+, EC 1.1.1.53
   NADH + H+ + 5beta-Pregnane-3alpha,21-diol-11,20-dione → NAD + 3alpha,20alpha,21-Trihydroxy-5beta-pregnane-11-one  (cytosol)

4. Pregnanediol:NAD+ oxidoreductase, EC 1.1.1.53
   NADH + H+ + 3alpha-Hydroxy-5beta-pregnane-20-one → NAD + Diol  (cytosol)